One subsystem of S1SBMLmodel (MolecularBioinformatics/NAD-GSMM), a genome-scale metabolic model of Homo sapiens: 11 reactions.

1. CO2tm CO2 transport (diffusion), mitochondrial
   CO2 [unknownCompartment1] ⇌ CO2 [unknownCompartment2]

2. H2Otm H2O transport, mitochondrial
   H2O [unknownCompartment1] ⇌ H2O [unknownCompartment2]

3. O2tm O2 transport (diffusion)
   Oxygen [unknownCompartment1] ⇌ Oxygen [unknownCompartment2]

4. GLYCtm glycerol transport
   Glycerol [unknownCompartment1] ⇌ Glycerol [unknownCompartment2]

5. CYANtm Cyanide transport via diffusion
   Cyanide ion [unknownCompartment1] ⇌ Cyanide ion [unknownCompartment2]

6. TCYNTtmB MitoCore Thiocyanate transport via diffusion (mitochondrial)
   0.82 Proton Motive Force [unknownCompartment1] + Thiocyanate [unknownCompartment2] ⇌ 0.82 Proton Motive Force [unknownCompartment2] + Thiocyanate [unknownCompartment1]

7. PCREATtmdiffirB MitoCore Phosphocreatine transport to/from mitochondria
   0.82 Proton Motive Force [unknownCompartment1] + Phosphocreatine [unknownCompartment2] ⇌ 0.82 Proton Motive Force [unknownCompartment2] + Phosphocreatine [unknownCompartment1]

8. r0838B MitoCore Ammonia free diffusion
   0.82 Proton Motive Force [unknownCompartment1] + Ammonia [unknownCompartment1] ⇌ 0.82 Proton Motive Force [unknownCompartment2] + Ammonia [unknownCompartment2]

9. CREATtmdiffir Creatine transport to/from mitochondria
   Creatine [unknownCompartment1] ⇌ Creatine [unknownCompartment2]

10. r0941 Bicarbonate diffusion
   HCO3- [unknownCompartment1] ⇌ HCO3- [unknownCompartment2]

11. Biomasst MitoCore Biomass pseudo transport
   Biomass [unknownCompartment1] ⇌ Biomass [unknownCompartment2]

Subsystem: Mitochondrial transport - diffusion / artificial